Exchange and demand reactions in Pseudomonas aeruginosa UCBPP-PA14
Subsystem of Pseudomonas aeruginosa UCBPP-PA14 Glycans (ccomee/python-file), a genome-scale metabolic model of Pseudomonas aeruginosa UCBPP-PA14. It holds 5 reactions.

Boundary reactions, extracellular, leaves the system: Formate; Glycolaldehyde; Ethanol; Glutarate.

Boundary reactions, cytosol, leaves the system: Biomass.